Alternate Carbon Metabolism in Odoribacter laneus YIT 12061
Subsystem of EMBL GEMs Odoribacter laneus YIT 12061, a genome-scale metabolic model of Odoribacter laneus YIT 12061. It holds 77 reactions and 69 genes.
The model file names no subsystems; reactions are grouped by the subsystem or pathway that their identifiers have in BiGG, VMH, KEGG or MetaCyc, so a group may be only a fragment of its pathway.

- 5-Dehydro-D-gluconate + H+ + Nicotinamide adenine dinucleotide phosphate - reduced ⇌ D-Gluconate + Nicotinamide adenine dinucleotide phosphate in the cytosol. 5-dehydro-D-gluconate reductase (EC 1.1.1.69), encoded by WP_009136755.1.
- D-Ribulose 5-phosphate ⇌ D-Arabinose 5-phosphate in the cytosol. Arabinose-5-phosphate isomerase (EC 5.3.1.13), encoded by HMPREF9449_RS07165 [WP_009136587_1].
- 1,4-alpha-D-glucan → Maltohexaose in the cytosol. Alpha-amylase, encoded by HMPREF9449_RS14105 [WP_009137946_1].
- H2O + Maltohexaose → D-Glucose + Maltopentaose in the cytosol. Maltodextrin glucosidase (maltohexaose) (EC 3.2.1.20), encoded by HMPREF9449_RS06605 [WP_009136475_1] or HMPREF9449_RS14100 [WP_009137945_1] or HMPREF9449_RS14165 [WP_009137957_1] or HMPREF9449_RS14190 [WP_009137962_1].
- H2O + Maltopentaose → D-Glucose + Maltotetraose in the cytosol. Maltodextrin glucosidase (maltopentaose) (EC 3.2.1.74), encoded by HMPREF9449_RS06605 [WP_009136475_1] or HMPREF9449_RS14100 [WP_009137945_1] or HMPREF9449_RS14165 [WP_009137957_1] or HMPREF9449_RS14190 [WP_009137962_1].
- H2O + Maltotetraose → D-Glucose + Maltotriose in the cytosol. Maltodextrin glucosidase (maltotetraose), encoded by HMPREF9449_RS06605 [WP_009136475_1] or HMPREF9449_RS14100 [WP_009137945_1] or HMPREF9449_RS14165 [WP_009137957_1] or HMPREF9449_RS14190 [WP_009137962_1] or WP_009137963.1.
- H2O + Maltotriose → D-Glucose + Maltose in the cytosol. Maltodextrin glucosidase (maltotriose) (EC 3.2.1.20), encoded by HMPREF9449_RS06605 [WP_009136475_1] or HMPREF9449_RS14100 [WP_009137945_1] or HMPREF9449_RS14165 [WP_009137957_1] or HMPREF9449_RS14190 [WP_009137962_1] or WP_009137963.1.
- Trehalose ⇌ Maltose in the cytosol. Maltose trehalose isomerase (EC 5.4.99.16), encoded by HMPREF9449_RS14190 [WP_009137962_1].
- Maltoheptaose + Phosphate ⇌ D-Glucose 1-phosphate + Maltohexaose in the cytosol. Maltodextrin phosphorylase (maltoheptaose) (EC 2.4.1.1), no gene assigned.
- D-Glucose 1-phosphate ⇌ D-Glucose 6-phosphate in the cytosol. Phosphoglucomutase (EC 5.4.2.5), encoded by HMPREF9449_RS07350 [WP_009136624_1] or WP_009137756.1 or gpmI [WP_009138140_1].
- D-Glucose 6-phosphate + UDPglucose → H+ + Alpha,alpha'-Trehalose 6-phosphate + UDP in the cytosol. Alpha,alpha-trehalose-phosphate synthase (UDP-forming) (EC 2.4.1.15), no gene assigned.
- H2O + Alpha,alpha'-Trehalose 6-phosphate → D-Glucose 6-phosphate + D-Glucose in the cytosol. Trehalose-6-phosphate hydrolase (EC 3.2.1.93), encoded by HMPREF9449_RS14100 [WP_009137945_1].
- Acetoacetate + Acetyl-CoA → Acetoacetyl-CoA + Acetate in the cytosol. Acetyl-CoA:acetoacetyl-CoA transferase (EC 2.8.3.8), encoded by HMPREF9449_RS10290 [WP_009137193_1] and HMPREF9449_RS10335 [WP_009137202_1].
- N-Acetylneuraminate → N-Acetyl-D-mannosamine + Pyruvate in the cytosol. N-Acetylneuraminate lyase (EC 4.1.3.3), encoded by HMPREF9449_RS08175 [WP_009136786_1].
- N-Acetyl-D-mannosamine + ATP → N-Acetyl-D-mannosamine 6-phosphate + ADP + H+ in the cytosol. N-acetyl-D-mannosamine kinase (EC 2.7.1.60), no gene assigned.
- N-Acetyl-D-mannosamine 6-phosphate ⇌ N-Acetyl-D-glucosamine 6-phosphate in the cytosol. N-acetylmannosamine 6-phosphate epimerase (EC 5.1.3.9), no gene assigned.
- Methanol + Nicotinamide adenine dinucleotide ⇌ Formaldehyde + H+ + Nicotinamide adenine dinucleotide - reduced in the cytosol. Alcohol dehydrogenase (methanol) (EC 1.1.1.244), no gene assigned.
- D-Glyceraldehyde + H+ + Nicotinamide adenine dinucleotide - reduced ⇌ Glycerol + Nicotinamide adenine dinucleotide in the cytosol. Alcohol dehydrogenase (glycerol) (EC 1.1.1.72), encoded by WP_009137199.1.
- ATP + Glycerol → ADP + Glycerol 3-phosphate + H+ in the cytosol. Glycerol kinase (EC 2.7.1.30), encoded by glpK [WP_009137995_1].
- Glycerol 3-phosphate + Nicotinamide adenine dinucleotide phosphate ⇌ Dihydroxyacetone phosphate + H+ + Nicotinamide adenine dinucleotide phosphate - reduced in the cytosol. Glycerol-3-phosphate dehydrogenase (NADP) (EC 1.1.1.94), encoded by HMPREF9449_RS07185 [WP_009136591_1].
- Dihydroxyacetone phosphate + H2O → Dihydroxyacetone + Phosphate in the cytosol. Alkaline phosphatase (EC 3.1.3.2), encoded by HMPREF9449_RS06030 [WP_009136356_1] or HMPREF9449_RS10970 [WP_009137332_1].
- Dihydroxyacetone + Phosphoenolpyruvate → Dihydroxyacetone phosphate + Pyruvate in the cytosol. Dihydroxyacetone phosphotransferase (EC 2.7.1.121), no gene assigned.
- D-Tagatose 1,6-biphosphate ⇌ Dihydroxyacetone phosphate + Glyceraldehyde 3-phosphate in the cytosol. Tagatose-bisphosphate aldolase (EC 4.1.2.40), no gene assigned.
- D Arabinose ⇌ D-Ribulose in the cytosol. L-fucose isomerase (EC 5.3.1.3), encoded by mutS [WP_009137530_1].
- L-Arabinose ⇌ L-Ribulose in the cytosol. L-arabinose isomerase (EC 5.3.1.4), no gene assigned.
- ATP + L-Ribulose → ADP + H+ + L-Ribulose 5-phosphate in the cytosol. L-ribulokinase (L-ribulose) (EC 2.7.1.16), no gene assigned.
- L-Ribulose 5-phosphate ⇌ D-Xylulose 5-phosphate in the cytosol. L-ribulose-phosphate 4-epimerase (EC 5.1.3.4), encoded by HMPREF9449_RS12780 [WP_009137681_1].
- L-Arginine + H2O → L-Citrulline + Ammonium in the cytosol. Arginine deiminase (EC 3.5.3.6), encoded by HMPREF9449_RS06420 [WP_009136437_1].
- Acetyl-CoA + Butyrate (n-C4:0) → Acetate + Butanoyl-CoA in the cytosol. Acetyl-CoA:butyrate-CoA transferase (EC 2.8.3.8), encoded by HMPREF9449_RS10290 [WP_009137193_1] and HMPREF9449_RS10335 [WP_009137202_1].
- Butanoyl-CoA + Flavin adenine dinucleotide oxidized + H2O + Nicotinamide adenine dinucleotide → Acetoacetyl-CoA + Flavin adenine dinucleotide reduced + H+ + Nicotinamide adenine dinucleotide - reduced in the cytosol. Fatty acid oxidation (Butanoyl-CoA ), no gene assigned.
- H2O + Cyclic diguanosine monophosphate → H+ + 5-Phosphoguanylyl(3->5)guanosine in the cytosol. 3,5-cyclic-nucleotide phosphodiesterase, encoded by HMPREF9449_RS05190 [WP_009136190_1] or HMPREF9449_RS05440 [WP_009136240_1] or HMPREF9449_RS12750 [WP_009137675_1].
- D-tartrate → H2O + Oxaloacetate in the cytosol. D(-)-tartrate dehydratase (EC 4.2.1.81), encoded by HMPREF9449_RS05845 [WP_009136319_1].
- H2O + Sucrose 6-phosphate → D-Fructose + D-Glucose 6-phosphate in the cytosol. Beta-fructofuranosidase (EC 3.2.1.26), encoded by cobU [WP_009137863_1].
- ATP + D-Fructose → ADP + D-Fructose 6-phosphate + H+ in the cytosol. Hexokinase (D-fructose:ATP) (EC 2.7.1.4), encoded by HMPREF9449_RS07780 [WP_009136710_1].
- D-Mannose 6-phosphate ⇌ D-Fructose 6-phosphate in the cytosol. Mannose-6-phosphate isomerase (EC 5.3.1.8), encoded by HMPREF9449_RS00485 [WP_009135254_1] or HMPREF9449_RS05185 [WP_009136189_1] or HMPREF9449_RS12550 [WP_009137636_1].
- D-Glucosamine 6-phosphate + H2O → D-Fructose 6-phosphate + Ammonium in the cytosol. Glucosamine-6-phosphate deaminase (EC 3.5.99.6), encoded by nagB [WP_009137776_1].
- L-Galactonate + Nicotinamide adenine dinucleotide → H+ + Nicotinamide adenine dinucleotide - reduced + D-Tagaturonate in the cytosol. L-galactonate oxidoreductase (EC 1.1.1.), no gene assigned.
- D-Galacturonate ⇌ D-Tagaturonate in the cytosol. Glucuronate isomerase (D-galacturonate) (EC 5.3.1.12), encoded by uxaC [WP_009136746_1].
- H2O + Melibiose → D-Galactose + D-Glucose in the cytosol. A-galactosidase (melibiose) (EC 3.2.1.22), encoded by HMPREF9449_RS06345 [WP_009136422_1] or HMPREF9449_RS06605 [WP_009136475_1] or HMPREF9449_RS14190 [WP_009137962_1].
- ATP + D-Galactose ⇌ ADP + Alpha-D-Galactose 1-phosphate + H+ in the cytosol. Galactokinase (EC 2.7.1.6), encoded by galK [WP_009136834_1].
- Galactitol 1-phosphate + Nicotinamide adenine dinucleotide ⇌ H+ + Nicotinamide adenine dinucleotide - reduced + D-Tagatose 6-phosphate in the cytosol. Galactitol-1-phosphate dehydrogenase (EC 1.1.1.251, 1.1.1.), no gene assigned.
- ATP + D-Tagatose 6-phosphate → ADP + H+ + D-Tagatose 1,6-biphosphate in the cytosol. Phosphofructokinase (EC 2.7.1.56), encoded by pfkA [WP_009136405_1].
- D-Glucuronate ⇌ D-Fructuronate in the cytosol. Glucuronate isomerase (D-glucuronate) (EC 5.3.1.12), encoded by uxaC [WP_009136746_1].
- D-Mannonate + Nicotinamide adenine dinucleotide ⇌ D-Fructuronate + H+ + Nicotinamide adenine dinucleotide - reduced in the cytosol. Mannonate oxidoreductase (EC 1.1.1.57), encoded by HMPREF9449_RS07770 [WP_009136708_1].
- ATP + D-Mannose → ADP + H+ + D-Mannose 6-phosphate in the cytosol. Hexokinase (D-mannose:ATP) (EC 2.7.1.7), no gene assigned.
- D-Mannose 1-phosphate ⇌ D-Mannose 6-phosphate in the cytosol. Phosphomannomutase (EC 5.4.2.8), encoded by glmM [WP_009135205_1] or HMPREF9449_RS00485 [WP_009135254_1] or HMPREF9449_RS15055 [WP_009138129_1].
- H+ + Hydroxypyruvate + Nicotinamide adenine dinucleotide - reduced → (R)-Glycerate + Nicotinamide adenine dinucleotide in the cytosol. Hydroxypyruvate reductase (NADH) (EC 1.1.1.81), encoded by HMPREF9449_RS11800 [WP_009137494_1] or HMPREF9449_RS14685 [WP_009138056_1] or HMPREF9449_RS15195 [WP_009138155_1].
- Acetyl-CoA + Hexanoate (n-C6:0) → Acetate + Hexanoyl-CoA (n-C6:0CoA) in the cytosol. Acetyl-CoA:hexanoate-CoA transferase (EC 2.8.3.8), encoded by HMPREF9449_RS10290 [WP_009137193_1] and HMPREF9449_RS10335 [WP_009137202_1].
- Myo-Inositol + Nicotinamide adenine dinucleotide phosphate ⇌ H+ + Nicotinamide adenine dinucleotide phosphate - reduced + 2-Inosose in the cytosol. Ketoinositol reductase, encoded by HMPREF9449_RS00620 [WP_009135281_1] or HMPREF9449_RS14135 [WP_009137951_1].
- H2O + Lactose → D-Galactose + D-Glucose in the cytosol. B-galactosidase (EC 3.2.1.23), encoded by HMPREF9449_RS01000 [WP_009135359_1] or HMPREF9449_RS05695 [WP_009136288_1] or HMPREF9449_RS10540 [WP_009137243_1] or lacZ4 [WP_009137415_1].
- H2O + L-Lactaldehyde + Nicotinamide adenine dinucleotide → 2 H+ + L-Lactate + Nicotinamide adenine dinucleotide - reduced in the cytosol. Lactaldehyde dehydrogenase (EC 1.2.1.22), no gene assigned.
- H+ + L-Lactaldehyde + Nicotinamide adenine dinucleotide - reduced ⇌ (S)-Propane-1,2-diol + Nicotinamide adenine dinucleotide in the cytosol. Lacaldehyde reductase (S-propane-1,2-diol forming) (EC 1.1.1.77), encoded by HMPREF9449_RS03475 [WP_009135845_1] or HMPREF9449_RS11920 [WP_009137517_1].
- H2O + Maltoheptaose → D-Glucose + Maltohexaose in the cytosol. Maltodextrin glucosidase (maltoheptaose) (EC 3.2.1.20), encoded by HMPREF9449_RS06605 [WP_009136475_1] or HMPREF9449_RS14100 [WP_009137945_1] or HMPREF9449_RS14165 [WP_009137957_1] or HMPREF9449_RS14190 [WP_009137962_1].
- Succinyl-CoA → (S)-Methylmalonyl-CoA in the cytosol. Methylmalonyl-CoA mutase, encoded by scpA [WP_009137733_1].
- H+ + (S)-Methylmalonyl-CoA → CO2 + Propanoyl-CoA in the cytosol. Methylmalonyl-CoA decarboxylase (EC 4.1.1.9), no gene assigned.
- 2-Oxobutanoate + Coenzyme A + Ferredoxin (oxidized form 4:2) ⇌ CO2 + H+ + Propanoyl-CoA + Ferredoxin (reduced form 4:2) in the cytosol. Pyruvate synthase, encoded by HMPREF9449_RS10235 [WP_009137182_1] and HMPREF9449_RS10240 [WP_009137183_1] and HMPREF9449_RS10245 [WP_009137184_1] and HMPREF9449_RS10250 [WP_009137185_1].
- 4-Methyl-2-oxopentanoate + Coenzyme A + Ferredoxin (oxidized form 4:2) ⇌ CO2 + H+ + Isovaleryl-CoA + Ferredoxin (reduced form 4:2) in the cytosol. 4-methyl-2-oxopentaoate dehydrogenase (ferredoxin), encoded by HMPREF9449_RS10235 [WP_009137182_1] and HMPREF9449_RS10240 [WP_009137183_1] and HMPREF9449_RS10245 [WP_009137184_1] and HMPREF9449_RS10250 [WP_009137185_1].
- 3-Methyl-2-oxobutanoate + Coenzyme A + Ferredoxin (oxidized form 4:2) ⇌ CO2 + H+ + Isobutyryl-CoA + Ferredoxin (reduced form 4:2) in the cytosol. 3-methyl-2-oxobutanoate dehydrogenase (ferredoxin), encoded by HMPREF9449_RS10235 [WP_009137182_1] and HMPREF9449_RS10240 [WP_009137183_1] and HMPREF9449_RS10245 [WP_009137184_1] and HMPREF9449_RS10250 [WP_009137185_1].
- (S)-3-Methyl-2-oxopentanoate + Coenzyme A + Ferredoxin (oxidized form 4:2) ⇌ CO2 + H+ + 2-Methylbutanoyl-CoA + Ferredoxin (reduced form 4:2) in the cytosol. 3-methyl-2-oxopentanoate dehydrogenase (ferredoxin), encoded by HMPREF9449_RS10235 [WP_009137182_1] and HMPREF9449_RS10240 [WP_009137183_1] and HMPREF9449_RS10245 [WP_009137184_1] and HMPREF9449_RS10250 [WP_009137185_1].
- Phosphate + Propanoyl-CoA → Coenzyme A + Propanoyl phosphate in the cytosol. Phosphate acetyltransferase (EC 2.3.1.8), encoded by pta [WP_009136033_1].
- ADP + Propanoyl phosphate ⇌ ATP + Propionate (n-C3:0) in the cytosol. Propionate kinase (EC 2.7.2.15), encoded by HMPREF9449_RS04420 [WP_009136032_1].
- ATP + Coenzyme A + Propionate (n-C3:0) → ADP + Phosphate + Propanoyl-CoA in the cytosol. Acetate-CoA ligase (ADP-forming) (EC 6.2.1.13), no gene assigned.
- (R)-Methylmalonyl-CoA ⇌ (S)-Methylmalonyl-CoA in the cytosol. Methylmalonyl-CoA epimerase (EC 5.1.99.1), encoded by mce [WP_009136650_1].
- Succinyl-CoA → (R)-Methylmalonyl-CoA in the cytosol. Methylmalonyl-CoA mutase (EC 5.4.99.2), encoded by scpA [WP_009137733_1] or (scpA [WP_009137733_1] and HMPREF9449_RS13055 [WP_009137734_1]).
- D-Mannonate → 2-Dehydro-3-deoxy-D-gluconate + H2O in the cytosol. D-mannonate hydrolyase (EC 4.2.1.8), encoded by uxuA [WP_009136747_1].
- 2-Dehydro-3-deoxy-D-gluconate + ATP → 2-Dehydro-3-deoxy-D-gluconate 6-phosphate + ADP + H+ in the cytosol. 2-dehydro-3-deoxygluconokinase (EC 2.7.1.45), encoded by HMPREF9449_RS08010 [WP_009136753_1].
- ATP + Coenzyme A + Phenylacetic acid → AMP + Phenylacetyl-CoA + Diphosphate in the cytosol. Phenylacetate-CoA ligase (EC 6.2.1.30), no gene assigned.
- 2-Phosphoglycolate + H2O → Glycolate + Phosphate in the cytosol. Phosphoglycolate phosphatase (EC 3.1.3.18), encoded by HMPREF9449_RS00775 [WP_009135314_1] or HMPREF9449_RS07350 [WP_009136624_1] or WP_009137034.1 or HMPREF9449_RS12800 [WP_009137685_1].
- 2-Deoxy-D-ribose 1-phosphate ⇌ 2-Deoxy-D-ribose 5-phosphate in the cytosol. Phosphopentomutase 2 (deoxyribose) (EC 5.4.2.7), no gene assigned.
- 2-Deoxy-D-ribose 5-phosphate → Acetaldehyde + Glyceraldehyde 3-phosphate in the cytosol. Deoxyribose-phosphate aldolase (EC 4.1.2.4), encoded by deoC [WP_009137528_1].
- Acetaldehyde + H2O + Nicotinamide adenine dinucleotide → Acetate + 2 H+ + Nicotinamide adenine dinucleotide - reduced in the cytosol. Aldehyde dehydrogenase (acetaldehyde, NAD) (EC 1.2.1.5), encoded by HMPREF9449_RS03475 [WP_009135845_1].
- H2O + Sucrose → D-Fructose + D-Glucose in the cytosol. Sucrose hydrolyzing enzyme (EC 3.2.1.48), encoded by cobU [WP_009137863_1] or HMPREF9449_RS14100 [WP_009137945_1].
- UDPglucose ⇌ UDPgalactose in the cytosol. UDPglucose 4-epimerase (EC 5.1.3.2), encoded by HMPREF9449_RS04690 [WP_009136090_1] or HMPREF9449_RS07100 [WP_009136574_1] or galE [WP_009137220_1].
- H2O + Uridine → D-Ribose + Uracil in the cytosol. Uridine hydrolase (EC 3.2.2.3), encoded by HMPREF9449_RS03560 [WP_009135861_1].
- ATP + D-Ribose → ADP + H+ + Alpha-D-Ribose 5-phosphate in the cytosol. Ribokinase (EC 2.7.1.15), no gene assigned.
- D-Xylose ⇌ D-Xylulose in the cytosol. Xylose isomerase (EC 5.3.1.5), no gene assigned.
- ATP + D-Xylulose → ADP + H+ + D-Xylulose 5-phosphate in the cytosol. Xylulokinase (EC 2.7.1.17), no gene assigned.